Generated by homology with MetaCyc database (JunGeng/Microbiota-D3): stellatic acid biosynthesis
Organism: Turicibacter sanguinis
3 reactions and 1 gene.

reaction | equation | compartment | EC | gene rule | PMID
GPPSYN-RXN: geranyl pyrophosphate synthase;dimethylallyltransferase;geranylpyrophosphate synthase;geranyl diphosphate synthase;dimethylallyltranstransferase | dimethylallyl diphosphate + isopentenyl diphosphate -> geranyl diphosphate + diphosphate | system | 2.5.1.1 | WP_055243448.1 | -
FPPSYN-RXN: farnesyl diphosphate synthase;omega,E,E-farnesyl diphosphate synthase;farnesyl pyrophosphate synthase | isopentenyl diphosphate + geranyl diphosphate -> (2E,6E)-farnesyl diphosphate + diphosphate | system | 2.5.1.10 | WP_055243448.1 | -
FARNESYLTRANSTRANSFERASE-RXN: geranylgeranyl pyrophosphate synthase;geranylgeranyl diohosphate synthase;geranylgeranyl diphosphate synthase;omega,E,E,E-geranyl-geranyl diphosphate synthase;farnesyltranstransferase;fusicoccadiene synthase | isopentenyl diphosphate + (2E,6E)-farnesyl diphosphate -> geranylgeranyl diphosphate + diphosphate | system | 2.5.1.29 | WP_055243448.1 | -